One subsystem of EMBL GEMs Corynebacterium provencense SN15, a genome-scale metabolic model of Corynebacterium provencense SN15: 3 reactions and 1 gene.
The model file names no subsystems; reactions are grouped by the subsystem or pathway that their identifiers have in BiGG, VMH, KEGG or MetaCyc, so a group may be only a fragment of its pathway.

1. Mevalonate kinase  atp, EC 2.7.1.36
   ATP + R Mevalonate => ADP + H+ + R 5 Phosphomevalonate  (cytosol)

2. Phosphomevalonate kinase, EC 2.7.4.2
   ATP + R 5 Phosphomevalonate => ADP + R 5 Diphosphomevalonate  (cytosol)
   Genes: WP_078057107.1

3. Diphosphomevalonate decarboxylase, EC 4.1.1.33
   ATP + R 5 Diphosphomevalonate => ADP + CO2 + Isopentenyl diphosphate + Phosphate  (cytosol)

Subsystem: Sterol Biosynthesis